One subsystem of ModelinRefCondition_4ahmmp (SystemsBioinformatics/cbmpy), a genome-scale metabolic model of an organism or community that the file does not name: 14 reactions.
The model file names no subsystems; reactions are grouped by the subsystem or pathway that their identifiers have in BiGG, VMH, KEGG or MetaCyc, so a group may be only a fragment of its pathway.

reaction | equation | compartment | EC | gene rule | PMID
3-isopropylmalate dehydrogenase reversible | Nicotinamide adenine dinucleotide + 3-Carboxy-2-hydroxy-4-methylpentanoate → H+ + Nicotinamide adenine dinucleotide - reduced + 3-Carboxy-4-methyl-2-oxopentanoate | cytosol | 1.1.1.85 | - | -
2-Oxo-4-methyl-3-carboxypentanoate decarboxylation | H+ + 3-Carboxy-4-methyl-2-oxopentanoate → CO2 + 4-Methyl-2-oxopentanoate | cytosol | 1.1.1.85 | - | -
leucine transaminase (irreversible) | L-Glutamate + 4-Methyl-2-oxopentanoate → 2-Oxoglutarate + L-Leucine | cytosol | 2.6.1.42, 2.6.1.6, 2.6.1.67 | - | -
valine transaminase | 2-Oxoglutarate + L-Valine ⇌ L-Glutamate + 3-Methyl-2-oxobutanoate | cytosol | 2.6.1.42, 2.6.1.6 | - | -
2-isopropylmalate synthase | H2O + Acetyl-CoA + 3-Methyl-2-oxobutanoate → H+ + Coenzyme A + 3-Carboxy-3-hydroxy-4-methylpentanoate | cytosol | 2.3.3.13 | - | -
2-isopropylmalate hydratase | H2O + 2-Isopropylmaleate ⇌ 3-Carboxy-3-hydroxy-4-methylpentanoate | cytosol | 4.2.1.33 | - | -
leucine transaminase | 2-Oxoglutarate + L-Leucine ⇌ L-Glutamate + 4-Methyl-2-oxopentanoate | cytosol | 2.6.1.42, 2.6.1.6, 2.6.1.67 | - | -
isoleucine transaminase | 2-Oxoglutarate + L-Isoleucine ⇌ L-Glutamate + (S)-3-Methyl-2-oxopentanoate | cytosol | 2.6.1.42 | - | -
Dihydroxy-acid dehydratase (2,3-dihydroxy-3-methylpentanoate) | (R)-2,3-Dihydroxy-3-methylpentanoate → H2O + (S)-3-Methyl-2-oxopentanoate | cytosol | 4.2.1.9 | - | -
acetolactate synthase | H+ + 2 Pyruvate → CO2 + (S)-2-Acetolactate | cytosol | 2.2.1.6 | - | -
L-threonine deaminase | L-Threonine → Ammonium + 2-Oxobutanoate | cytosol | 4.3.1.19 | - | -
2-aceto-2-hydroxybutanoate synthase | H+ + Pyruvate + 2-Oxobutanoate → CO2 + (S)-2-Aceto-2-hydroxybutanoate | cytosol | 2.2.1.6 | - | -
3-isopropylmalate dehydratase | 3-Carboxy-2-hydroxy-4-methylpentanoate ⇌ H2O + 2-Isopropylmaleate | cytosol | 4.2.1.33 | - | -
dihydroxy-acid dehydratase (2,3-dihydroxy-3-methylbutanoate) | (R)-2,3-Dihydroxy-3-methylbutanoate → H2O + 3-Methyl-2-oxobutanoate | cytosol | 4.2.1.9 | - | -

Subsystem: Valine, leucine, and isoleucine metabolism